One subsystem of Lactobacillus reuteri strain 482_46 (Tjmoutinho/Lactobacillus), a genome-scale metabolic model of Limosilactobacillus reuteri: 12 reactions and 10 genes.
The model file names no subsystems; reactions are grouped by the subsystem or pathway that their identifiers have in BiGG, VMH, KEGG or MetaCyc, so a group may be only a fragment of its pathway.

1. ATP:NAD+ 2'-phosphotransferase, EC 2.7.1.23
   ATP + NAD <=> NADP + ADP + H+  (cytosol)
   Genes: 1598_._175_._peg_._71

2. Nicotinate D-ribonucleotide phosphohydrolase, EC 3.1.3.5
   H2O + Nicotinate ribonucleotide => Phosphate + Nicotinate D-ribonucleoside  (cytosol)
   Genes: 1598_._175_._peg_._1129

3. Nicotinate D-ribonucleoside:orthophosphate ribosyltransferase, EC 2.4.2.1
   Phosphate + Nicotinate D-ribonucleoside <=> H+ + Niacin + Ribose 1-phosphate  (cytosol)
   Genes: 1598_._175_._peg_._577

4. Nicotinate D-ribonucleotide:diphosphate phosphoribosyltransferase, EC 2.4.2.11
   PPi + Nicotinate ribonucleotide <=> PRPP + Niacin  (cytosol)
   Genes: 1598_._175_._peg_._1307 or 1598_._175_._peg_._272

5. Nicotinate-nucleotide:pyrophosphate phosphoribosyltransferase (carboxylating), EC 2.4.2.19
   H+ + PRPP + Quinolinate => CO2 + PPi + Nicotinate ribonucleotide  (cytosol)
   Genes: 1598_._175_._peg_._2302

6. ATP:nicotinamide-nucleotide adenylyltransferase, EC 2.7.7.1, 2.7.7.18
   ATP + Nicotinate ribonucleotide <=> PPi + Deamido-NAD  (cytosol)
   Genes: 1598_._175_._peg_._2076 or 1598_._175_._peg_._2076

7. deamido-NAD+:ammonia ligase (AMP-forming), EC 6.3.1.5, 6.3.5.1
   ATP + NH3 + Deamido-NAD => NAD + PPi + AMP + 2 H+  (cytosol)
   Genes: 1598_._175_._peg_._1306

8. N-Ribosylnicotinamide:orthophosphate ribosyltransferase, EC 2.4.2.1
   Phosphate + N-Ribosylnicotinamide <=> H+ + Nicotinamide + Ribose 1-phosphate  (cytosol)
   Genes: 1598_._175_._peg_._577

9. Nicotinamide amidohydrolase, EC 3.5.1.19, 3.5.1.4
   H2O + Nicotinamide => NH3 + Niacin  (cytosol)
   Genes: 1598_._175_._peg_._273

10. Nicotinamide ribonucleotide phosphohydrolase, EC 3.1.3.5
   H2O + Nicotinamide ribonucleotide => Phosphate + N-Ribosylnicotinamide  (cytosol)
   Genes: 1598_._175_._peg_._1129

11. ATP:N-ribosylnicotinamide 5'-phosphotransferase, EC 2.7.1.22
   ATP + N-Ribosylnicotinamide <=> ADP + H+ + Nicotinamide ribonucleotide  (cytosol)
   Genes: 1598_._175_._peg_._1656

12. ATP:nicotinamide-nucleotide adenylyltransferase, EC 2.7.7.1, 2.7.7.18
   ATP + Nicotinamide ribonucleotide <=> NAD + PPi  (cytosol)
   Genes: 1598_._175_._peg_._2076

Genes: 1598_._175_._peg_._1129, 1598_._175_._peg_._2302, 1598_._175_._peg_._273, 1598_._175_._peg_._2076, 1598_._175_._peg_._577, 1598_._175_._peg_._1307, 1598_._175_._peg_._272, 1598_._175_._peg_._1656, 1598_._175_._peg_._71, 1598_._175_._peg_._1306

Subsystem: Nicotinate and nicotinamide metabolism